Lysine biosynthesis - Lactiplantibacillus plantarum B21
KEGG pathway lpb00300
Organism: Lactiplantibacillus plantarum B21 (Prokaryotes > Bacteria > Bacilli > Lactiplantibacillus)
Genes are placed on KEGG's reference pathway by orthology. The organism may not use every step.
Class: Metabolism > Amino acid metabolism

Lysine biosynthesis, acetyl-DAP pathway, aspartate => lysine (module M00525, complete in this genome)
1. L-Aspartate => 4-Phospho-L-aspartate. ATP + L-Aspartate <=> ADP + 4-Phospho-L-aspartate (R00480, EC 2.7.2.4). Catalysed by aspartate kinase: SH83_04065, SH83_09900.
2. 4-Phospho-L-aspartate => L-Aspartate 4-semialdehyde. L-Aspartate 4-semialdehyde + Orthophosphate + NADP+ <=> 4-Phospho-L-aspartate + NADPH + H+ (R02291, EC 1.2.1.11). Catalysed by aspartate-semialdehyde dehydrogenase: SH83_10905.
3. L-Aspartate 4-semialdehyde => (2S,4S)-4-Hydroxy-2,3,4,5-tetrahydrodipicolinate. L-Aspartate 4-semialdehyde + Pyruvate <=> (2S,4S)-4-Hydroxy-2,3,4,5-tetrahydrodipicolinate + H2O (R10147, EC 4.3.3.7). Catalysed by 4-hydroxy-tetrahydrodipicolinate synthase: SH83_09010, SH83_11315.
4. (2S,4S)-4-Hydroxy-2,3,4,5-tetrahydrodipicolinate => 2,3,4,5-Tetrahydrodipicolinate. 2,3,4,5-Tetrahydrodipicolinate + NAD+ + H2O <=> (2S,4S)-4-Hydroxy-2,3,4,5-tetrahydrodipicolinate + NADH + H+ (R04198, EC 1.17.1.8). Catalysed by 4-hydroxy-tetrahydrodipicolinate reductase: SH83_07770. Alternatively: 2,3,4,5-Tetrahydrodipicolinate + NADP+ + H2O <=> (2S,4S)-4-Hydroxy-2,3,4,5-tetrahydrodipicolinate + NADPH + H+ (R04199, EC 1.17.1.8). Catalysed by 4-hydroxy-tetrahydrodipicolinate reductase: SH83_07770.
5. 2,3,4,5-Tetrahydrodipicolinate => N-Acetyl-L-2-amino-6-oxopimelate. 2,3,4,5-Tetrahydrodipicolinate + Acetyl-CoA + H2O <=> N-Acetyl-L-2-amino-6-oxopimelate + CoA (R04364, EC 2.3.1.89). Catalysed by tetrahydrodipicolinate N-acetyltransferase: SH83_09730.
6. N-Acetyl-L-2-amino-6-oxopimelate => N6-Acetyl-LL-2,6-diaminoheptanedioate. N6-Acetyl-LL-2,6-diaminoheptanedioate + 2-Oxoglutarate <=> N-Acetyl-L-2-amino-6-oxopimelate + L-Glutamate (R04467, EC 2.6.1.-). Catalysed by aminotransferase: SH83_03535, SH83_05315, SH83_11310.
7. N6-Acetyl-LL-2,6-diaminoheptanedioate <=> LL-2,6-Diaminoheptanedioate. N6-Acetyl-LL-2,6-diaminoheptanedioate + H2O <=> Acetate + LL-2,6-Diaminoheptanedioate (R02733, EC 3.5.1.47). Catalysed by N-acetyldiaminopimelate deacetylase: SH83_09725.
8. LL-2,6-Diaminoheptanedioate <=> meso-2,6-Diaminoheptanedioate (R02735, EC 5.1.1.7). Catalysed by diaminopimelate epimerase: SH83_09250.
9. meso-2,6-Diaminoheptanedioate => L-Lysine. meso-2,6-Diaminoheptanedioate <=> L-Lysine + CO2 (R00451, EC 4.1.1.20). Catalysed by diaminopimelate decarboxylase: SH83_07140.

Lysine biosynthesis, succinyl-DAP pathway, aspartate => lysine (module M00016, partly present)
1. L-Aspartate => 4-Phospho-L-aspartate. Reaction R00480 (SH83_04065, SH83_09900), as in step 1 of module M00525.
2. 4-Phospho-L-aspartate => L-Aspartate 4-semialdehyde. Reaction R02291 (SH83_10905), as in step 2 of module M00525.
3. L-Aspartate 4-semialdehyde => (2S,4S)-4-Hydroxy-2,3,4,5-tetrahydrodipicolinate. Reaction R10147 (SH83_09010, SH83_11315), as in step 3 of module M00525.
4. (2S,4S)-4-Hydroxy-2,3,4,5-tetrahydrodipicolinate => 2,3,4,5-Tetrahydrodipicolinate. Reaction R04198 (SH83_07770), as in step 4 of module M00525. Alternatively: Reaction R04199 (SH83_07770), as in step 4 of module M00525.
5. 2,3,4,5-Tetrahydrodipicolinate => N-Succinyl-2-L-amino-6-oxoheptanedioate. Reaction R04365. No gene is listed for this step.
6. N-Succinyl-2-L-amino-6-oxoheptanedioate <=> N-Succinyl-LL-2,6-diaminoheptanedioate. N-Succinyl-LL-2,6-diaminoheptanedioate + 2-Oxoglutarate <=> N-Succinyl-2-L-amino-6-oxoheptanedioate + L-Glutamate (R04475, EC 2.6.1.17). Catalysed by acetylornithine/N-succinyldiaminopimelate aminotransferase: argD (SH83_02230).
7. N-Succinyl-LL-2,6-diaminoheptanedioate => LL-2,6-Diaminoheptanedioate. N-Succinyl-LL-2,6-diaminoheptanedioate + H2O <=> Succinate + LL-2,6-Diaminoheptanedioate (R02734, EC 3.5.1.18). Catalysed by succinyl-diaminopimelate desuccinylase: SH83_07970, SH83_12030.
8. LL-2,6-Diaminoheptanedioate <=> meso-2,6-Diaminoheptanedioate. Reaction R02735 (SH83_09250), as in step 8 of module M00525.
9. meso-2,6-Diaminoheptanedioate => L-Lysine. Reaction R00451 (SH83_07140), as in step 9 of module M00525.

Further reactions
- 2-Oxoadipate <=> L-2-Aminoadipate. L-2-Aminoadipate + 2-Oxoglutarate <=> 2-Oxoadipate + L-Glutamate (R01939, EC 2.6.1.39). Catalysed by 2-aminoadipate transaminase: SH83_13390.
- meso-2,6-Diaminoheptanedioate => UDP-N-acetylmuramoyl-L-alanyl-gamma-D-glutamyl-meso-2,6-diaminopimelate. ATP + UDP-N-acetylmuramoyl-L-alanyl-D-glutamate + meso-2,6-Diaminoheptanedioate <=> ADP + Orthophosphate + UDP-N-acetylmuramoyl-L-alanyl-gamma-D-glutamyl-meso-2,6-diaminopimelate (R02788, EC 6.3.2.13). Catalysed by UDP-N-acetylmuramoyl-L-alanyl-D-glutamate--2,6-diaminopimelate ligase: SH83_04060.
- UDP-N-acetylmuramoyl-L-alanyl-gamma-D-glutamyl-meso-2,6-diaminopimelate => UDP-N-acetylmuramoyl-L-alanyl-D-glutamyl-6-carboxy-L-lysyl-D-alanyl-D-alanine. ATP + UDP-N-acetylmuramoyl-L-alanyl-gamma-D-glutamyl-meso-2,6-diaminopimelate + D-Alanyl-D-alanine <=> ADP + Orthophosphate + UDP-N-acetylmuramoyl-L-alanyl-D-glutamyl-6-carboxy-L-lysyl-D-alanyl-D-alanine (R04617, EC 6.3.2.10). Catalysed by UDP-N-acetylmuramoyl-tripeptide--D-alanyl-D-alanine ligase: SH83_02175.
- L-Homoserine <=> L-Aspartate 4-semialdehyde. L-Homoserine + NAD+ <=> L-Aspartate 4-semialdehyde + NADH + H+ (R01773, EC 1.1.1.3). Catalysed by homoserine dehydrogenase: SH83_02450, SH83_10780.
- L-Homoserine <=> L-Aspartate 4-semialdehyde. L-Homoserine + NADP+ <=> L-Aspartate 4-semialdehyde + NADPH + H+ (R01775, EC 1.1.1.3). Catalysed by homoserine dehydrogenase: SH83_02450, SH83_10780.

Modules complete in this genome
- Lysine biosynthesis, acetyl-DAP pathway, aspartate => lysine (M00525)
